One subsystem of SRR9275439.asm1 (Gibbons-Lab/2021_microbiome_course_data), a genome-scale metabolic model of an organism or community that the file does not name: 5 reactions.
The model file names no subsystems; reactions are grouped by the subsystem or pathway that their identifiers have in BiGG, VMH, KEGG or MetaCyc, so a group may be only a fragment of its pathway.

reaction | equation | compartment | EC | gene rule | PMID
Dehydroshikimate dehydratase | 3-Dehydroshikimate => 3,4-Dihydroxybenzoate + H2O | cytosol | 4.2.1.118 | - | -
Protocatechuate 3 4 dioxygenase | 3,4-Dihydroxybenzoate + O2 => Cis,cis-Butadiene-1,2,4-tricarboxylate + 2 H+ | cytosol | 1.13.11.3 | - | -
3 carboxy cis cis muconate cycloisomerase | Cis,cis-Butadiene-1,2,4-tricarboxylate + H+ => 4-Carboxymuconolactone | cytosol | 5.5.1.2 | - | -
3-oxoadipate enol-lactone hydrolase | 5-Oxo-4,5-dihydrofuran-2-acetate + H2O => 3-Oxoadipate + H+ | cytosol | 3.1.1.24 | - | -
3-oxoadipate CoA-transferase | 3-Oxoadipate + Succinyl-CoA => 3-Oxoadipyl-CoA + Succinate | cytosol | 2.8.3.6 | - | -

Subsystem: Aromatic Compounds Degradation, B Ketoadipate pathway